Nitrogen metabolism in Paenibacillus sp. (strain JDR-2)
Subsystem of Path2Models BMID000000142012, a genome-scale metabolic model of Paenibacillus sp. (strain JDR-2). It holds 21 reactions and 32 genes.
The model assigns no subsystems; reactions are grouped by the KEGG pathway of their KEGG reaction, so a group may be only a fragment of its pathway. Arrows are two-way because the pipeline did not curate directions.

1. L-Glutamate:ammonia ligase (ADP-forming) (MNXR32767_i), EC 6.3.1.2
   H(+) + L-glutamine zwitterion + ADP + phosphate <=> NH4(+) + ATP + L-glutamate  (intracellular)
   Genes: Pjdr2_2619 or Pjdr2_4778 or Pjdr2_4717 or MetaCyc_GH5H_4876_MONOMER or MetaCyc_GH5H_2705_MONOMER
   KEGG R00253

2. L-Glutamate:NADP+ oxidoreductase (transaminating) (MNXR31609_i), EC 1.4.1.13
   H(+) + 2-oxoglutarate + L-glutamine zwitterion + NADPH <=> NADP(+) + 2 L-glutamate  (intracellular)
   Genes: Pjdr2_2657 or Pjdr2_4689 or Pjdr2_1708 or Pjdr2_2378 or Pjdr2_4456 or MetaCyc_GH5H_2743_MONOMER
   KEGG R00114

3. L-glutamate:NAD+ oxidoreductase (transaminating) (MNXR31608_i), EC 1.4.1.14
   H(+) + NADH(2-) + 2-oxoglutarate + L-glutamine zwitterion <=> NAD(+) + 2 L-glutamate  (intracellular)
   Genes: Pjdr2_2657 or Pjdr2_4689 or Pjdr2_1708 or Pjdr2_2378 or Pjdr2_4456 or MetaCyc_GH5H_2743_MONOMER
   KEGG R00093

4. L-glutamate:NAD+ oxidoreductase (deaminating) (MNXR32818_i), EC 1.4.1.2, 1.4.1.3, 1.4.1.4
   H2O + NAD(+) + L-glutamate <=> H(+) + NADH(2-) + NH4(+) + 2-oxoglutarate  (intracellular)
   Genes: Pjdr2_2378 or Pjdr2_1708 or Pjdr2_2657 or Pjdr2_4689
   KEGG R00243

5. L-Glutamate:NADP+ oxidoreductase (deaminating) (MNXR33333_i), EC 1.4.1.13, 1.4.1.2, 1.4.1.3, 1.4.1.4
   H2O + NADP(+) + L-glutamate <=> H(+) + NH4(+) + 2-oxoglutarate + NADPH  (intracellular)
   Genes: Pjdr2_1708 or Pjdr2_2378 or Pjdr2_2657 or Pjdr2_4689 or MetaCyc_GH5H_2743_MONOMER or MetaCyc_GH5H_1789_MONOMER
   KEGG R00248

6. L-glutamate:ferredoxin oxidoreductase (transaminating) (MNXR35431_i), EC 1.4.7.1
   2 H(+) + 2 reduced ferredoxin + 2-oxoglutarate + L-glutamine zwitterion <=> 2 oxidized ferredoxin + 2 L-glutamate  (intracellular)
   Genes: Pjdr2_4998 or MetaCyc_GH5H_2743_MONOMER or MetaCyc_GH5H_3614_MONOMER or MetaCyc_GH5H_5101_MONOMER
   KEGG R00021

7. nitrite:ferredoxin oxidoreductase (MNXR7602_i), EC 1.7.7.2
   nitrite + 2 oxidized ferredoxin + H2O <=> 2 reduced ferredoxin + nitrate  (intracellular)
   Genes: Pjdr2_2176
   KEGG R00791

8. reduced ferredoxin:dinitrogen oxidoreductase (ATP-hydrolysing) (MNXR56267_i), EC 1.18.6.1
   8 H(+) + 8 reduced ferredoxin + 16 H2O + 16 ATP + dinitrogen <=> 2 NH4(+) + 8 oxidized ferredoxin + 16 ADP + 16 phosphate + H2  (intracellular)
   Genes: Pjdr2_0482
   KEGG R05185

9. Ammonia:ferredoxin oxidoreductase (MNXR56716_i), EC 1.7.7.1
   7 H(+) + nitrite + 6 reduced ferredoxin <=> NH4(+) + 6 oxidized ferredoxin + 2 H2O  (intracellular)
   Genes: Pjdr2_5916 or Pjdr2_5917
   KEGG R00790

10. NIRBD-RXN.c (MNXR55793_i), EC 1.6.6.-, 1.7.1.4
   5 H(+) + 3 NADH(2-) + nitrite <=> NH4(+) + 2 H2O + 3 NAD(+)  (intracellular)
   Genes: Pjdr2_5916 or Pjdr2_5917
   KEGG R00787

11. nitrite:NAD+ oxidoreductase (MNXR10236_i), EC 1.17.3.2, 1.7.1.1, 1.7.1.2
   H(+) + NADH(2-) + nitrate <=> nitrite + H2O + NAD(+)  (intracellular)
   Genes: Pjdr2_2176
   KEGG R00794

12. nitrite:acceptor oxidoreductase (MNXR56726_i), EC 1.7.99.4
   nitrite + H2O + an oxidized electron acceptor <=> nitrate + AH2  (intracellular)
   Genes: Pjdr2_2176
   KEGG R00798

13. nitrite:NADP+ oxidoreductase (MNXR6576_i), EC 1.7.1.1, 1.7.1.2, 1.7.1.3
   H(+) + nitrate + NADPH <=> nitrite + H2O + NADP(+)  (intracellular)
   Genes: Pjdr2_2176
   KEGG R00796

14. Nitrite reductase (NAD(P)H) (MNXR55794_i), EC 1.7.1.4
   5 H(+) + nitrite + 3 NADPH <=> NH4(+) + 2 H2O + 3 NADP(+)  (intracellular)
   Genes: Pjdr2_5916 or Pjdr2_5917 or MetaCyc_GH5H_2260_MONOMER or MetaCyc_GH5H_6039_MONOMER or MetaCyc_GH5H_6040_MONOMER
   KEGG R00789

15. Reduced flavodoxin:dinitrogen oxidoreductase (ATP-hydrolysing) (MNXR59798_i), EC 1.19.6.1
   H2O + ATP + 6 a reduced flavodoxin + dinitrogen <=> 2 NH4(+) + 6 an oxidized flavodoxin + ADP + phosphate  (intracellular)
   Genes: Pjdr2_0482
   KEGG R05186

16. ammonia:ferricytochrome-c oxidoreductase (MNXR16264_i), EC 1.7.2.2
   6 H(+) + nitrite + 6 ferrocytochrome c <=> NH4(+) + 2 H2O + 6 ferricytochrome c  (intracellular)
   Genes: Pjdr2_5916 or Pjdr2_5917
   KEGG R05712

17. Nitrile aminohydrolase (MNXR14622_i), EC 3.5.5.1, 3.5.5.2, 3.5.5.5, 3.5.5.7
   2 H2O + a nitrile <=> NH4(+) + fatty acid anion  (intracellular)
   Genes: MetaCyc_GH5H_2557_MONOMER or MetaCyc_GH5H_2726_MONOMER or MetaCyc_GH5H_4788_MONOMER
   KEGG R00540

18. Formamide amidohydrolase (MNXR2273_i), EC 3.5.1.49
   formamide + H2O <=> NH4(+) + formate  (intracellular)
   Genes: MetaCyc_GH5H_5219_MONOMER
   KEGG R00524

19. Carbon-dioxide:ammonia ligase (ADP-forming,carbamate-phosphorylating) (MNXR6370_i), EC 6.3.4.16
   3 H(+) + carbamoyl phosphate(2-) + 2 ADP + phosphate <=> CO(2) + NH4(+) + H2O + 2 ATP  (intracellular)
   Genes: MetaCyc_GH5H_3954_MONOMER or MetaCyc_GH5H_3955_MONOMER
   KEGG R00149

20. carbonate hydro-lyase (carbon-dioxide-forming) (MNXR2856_i), EC 1.6.5.4, 4.2.1.1
   H(+) + bicarbonate <=> CO(2) + H2O  (intracellular)
   Genes: Pjdr2_2595 or MetaCyc_GH5H_2681_MONOMER or MetaCyc_GH5H_639_MONOMER
   KEGG R00132, R10092

21. ethylnitronate:oxygen 2-oxidoreductase (nitrite-forming) (MNXR59104_i), EC 1.13.12.16
   H(+) + nitrite + H2O + flavin mononucleotide + acetaldehyde <=> FMNH2 + nitroethane + dioxygen  (intracellular)
   Genes: Pjdr2_3122
   KEGG R00025